One subsystem of AGORA2 Bacteroides sp 3 1 33FAA, a genome-scale metabolic model of Bacteroides sp 3 1 33FAA, version 2.01: 4 reactions and 2 genes.

1. Myo-inositol-1-phosphate isomerase, EC 5.5.1.4
   1D-myo-inositol 1-phosphate(2-) <=> D-Glucose 6-phosphate  (cytosol)
   Genes: 457391.3.peg.461

2. Myo-Inositol 1-Phosphatase, EC 3.1.3.25
   H2O + 1D-myo-inositol 1-phosphate(2-) => myo-inositol + phosphate  (cytosol)
   Genes: 457391.3.peg.2762

3. Myo-Inositol 3-Phosphatase, EC 3.1.3.25
   H2O + 1D-myo-inositol 3-phosphate(2-) => myo-inositol + phosphate  (cytosol)
   Genes: 457391.3.peg.2762

4. Myo-Inositol 4-Phosphatase, EC 3.1.3.25
   H2O + 1D-myo-inositol 4-phosphate(2-) => myo-inositol + phosphate  (cytosol)
   Genes: 457391.3.peg.2762

Genes: 457391.3.peg.461, 457391.3.peg.2762

Subsystem: Inositol phosphate metabolism